One subsystem of AGORA2 Salmonella enterica subsp enterica serovar Enteritidis str PT23, a genome-scale metabolic model of Salmonella enterica subsp enterica serovar Enteritidis str PT23, version 2.01: 28 reactions and 56 genes.

1. alpha-D-mannosyl-3-phosphoglycerate phosphohydrolase
   2-(alpha-D-Mannosyl)-3-phosphoglycerate + H2O <-> H+ + 2(alpha-D-Mannosyl)-D-glycerate + phosphate  (cytosol)
   Genes: WP_001676813.1

2. ATP:erythritol 4-phosphotransferase
   ATP + Erythritol <-> ADP + D-Erythritol 4-phosphate  (cytosol)
   Genes: SEE23_RS44835 or WP_000136809.1

3. Fructose-2, 6-Bisphosphate 2-Phosphatase, EC 3.1.3.46
   beta-D-fructofuranose 2,6-bisphosphate(4-) + H2O -> D-Fructose 6-phosphate + phosphate  (cytosol)
   Genes: SEE23_RS29000 or SEE23_RS44925
   KEGG R02731; MetaNetX MNXR99466

4. ADP:D-fructose-6-phosphate 1-phosphotransferase
   ADP + D-Fructose 6-phosphate <-> AMP + D-Fructose 1,6-bisphosphate + H+  (cytosol)
   Genes: WP_001520529.1 or SEE23_RS27360 or WP_000844728.1 or WP_000350272.1 or SEE23_RS34125

5. mannitol-1-phosphate 5-dehydrogenase, EC 1.1.1.17
   D-Mannitol 1-phosphate + NAD+ <-> D-Fructose 6-phosphate + H+ + NADH  (cytosol)
   Genes: (SEE23_RS26865 or WP_016699080.1) or (SEE23_RS26865 or WP_016699080.1)
   MetaNetX MNXR83262

6. Mannose-6-Phosphate Isomerase, EC 5.3.1.8
   D-Mannose 6-phosphate <-> D-Fructose 6-phosphate  (cytosol)
   Genes: WP_001170622.1 or SEE23_RS33650 or SEE23_RS44060 or SEE23_RS44760 or SEE23_RS33550
   KEGG R01819; MetaNetX MNXR101382

7. sorbitol-6-phosphate dehydrogenase, EC 1.1.1.140
   NAD+ + D-Sorbitol 6-phosphate <-> D-Fructose 6-phosphate + H+ + NADH  (cytosol)
   Genes: SEE23_RS43075 or SEE23_RS43075
   MetaNetX MNXR84172

8. L-fucose isomerase, EC 5.3.1.25
   L-fucose <-> L-fuculose  (cytosol)
   Genes: SEE23_RS38185 or WP_000724134.1
   MetaNetX MNXR2192

9. L-fuculokinase, EC 2.7.1.51
   ATP + L-fuculose -> ADP + L-Fuculose 1-phosphate + H+  (cytosol)
   Genes: WP_000806786.1 or SEE23_RS38180
   MetaNetX MNXR2193

10. L-fuculose 1-phosphate aldolase, EC 4.1.2.17
   L-Fuculose 1-phosphate <-> Dihydroxyacetone phosphate + (S)-lactaldehyde  (cytosol)
   Genes: SEE23_RS38195 or SEE23_RS27570
   MetaNetX MNXR82812

11. D-Fructose 1-Phosphate D-Glyceraldehyde-3-Phosphate-Lyase, EC 4.1.2.13
   D-Fructose 1-phosphate <-> Dihydroxyacetone phosphate + D-Glyceraldehyde  (cytosol)
   Genes: SEE23_RS30020
   Rhea 30854; KEGG R02568; MetaNetX MNXR99460

12. Rhamnulose-1-phosphate aldolase, EC 4.1.2.19
   L-Rhamnulose 1-phosphate <-> Dihydroxyacetone phosphate + (S)-lactaldehyde  (cytosol)
   Genes: SEE23_RS44635 or WP_001179690.1
   MetaNetX MNXR84117

13. Triokinase, EC 2.7.1.28
   ATP + D-Glyceraldehyde -> ADP + Glyceraldehyde 3-phosphate + H+  (cytosol)
   Genes: WP_000706370.1 or WP_000706327.1 or SEE23_RS39995 or SEE23_RS38265 or WP_000706485.1 or SEE23_RS25250
   KEGG R01059; MetaNetX MNXR104940

14. Fucokinase, EC 2.7.1.52
   ATP + L-fucose -> ADP + L-Fucose 1-phosphate + H+  (cytosol)
   Genes: SEE23_RS44020 or WP_000091249.1
   MetaNetX MNXR99595

15. Mannose-1-Phosphate Guanylyltransferase (GDP), EC 2.7.7.22
   GDP + H+ + D-Mannose 1-phosphate -> GDP-alpha-D-mannose(2-) + phosphate  (cytosol)
   Genes: (SEE23_RS33550 or SEE23_RS33650) or (SEE23_RS33650 or SEE23_RS33550)
   Rhea 12908; KEGG R00883; MetaNetX MNXR101376

16. GDP-D-Mannose Dehydratase, EC 4.2.1.47
   GDP-alpha-D-mannose(2-) -> GDP-4-dehydro-6-deoxy-alpha-D-mannose(2-) + H2O  (cytosol)
   Genes: SEE23_RS33530 or WP_000048160.1
   Rhea 23823; KEGG R00888; MetaNetX MNXR100377

17. GDP-L-Fucose Synthase, EC 1.1.1.271
   GDP-4-dehydro-6-deoxy-alpha-D-mannose(2-) + H+ + NADPH -> GDP-L-fucose(2-) + NADP+  (cytosol)
   Genes: SEE23_RS33535
   Rhea 18888; KEGG R05692; MetaNetX MNXR100108

18. Alpha-galactosidase (EC 3.2.1.22)
   H2O + mannotriose (beta-1,4) <-> D-Galactose + Melibiose  (cytosol)
   Genes: SEE23_RS35805
   MetaNetX MNXR79744

19. mannitol:NAD+ 1-oxidoreductase
   D-Mannitol + NAD+ <-> H+ + D-Mannose + NADH  (cytosol)
   Genes: WP_000965537.1

20. Hexokinase (D-Mannose:ATP), EC 2.7.1.1, 2.7.1.7
   ATP + D-Mannose -> ADP + H+ + D-Mannose 6-phosphate  (cytosol)
   Rhea 11031; KEGG R01326; MetaNetX MNXR95795

21. Phosphomannomutase, EC 5.4.2.8
   D-Mannose 1-phosphate <-> D-Mannose 6-phosphate  (cytosol)
   Genes: SEE23_RS33655 or WP_001103643.1
   Rhea 11143; KEGG R01818; MetaNetX MNXR101729

22. L-rhamnose isomerase, EC 5.3.1.14
   L-Rhamnose <-> L-Rhamnulose  (cytosol)
   Genes: (SEE23_RS44640 or WP_000211478.1) or (SEE23_RS44640 or WP_000211478.1)
   MetaNetX MNXR4630

23. rhamnulokinase, EC 2.7.1.5
   ATP + L-Rhamnulose -> ADP + H+ + L-Rhamnulose 1-phosphate  (cytosol)
   Genes: SEE23_RS44645 or WP_000143967.1
   MetaNetX MNXR4631

24. D-Sorbitol Dehydrogenase (D-Fructose Producing), EC 1.1.1.14, 1.1.1.15
   NAD+ + D-glucitol -> D-Fructose + H+ + NADH  (cytosol)
   KEGG R00875; MetaNetX MNXR104283

25. Hexokinase (D-Fructose:ATP), EC 2.7.1.1, 2.7.1.4
   ATP + D-Fructose -> ADP + D-Fructose 6-phosphate + H+  (cytosol)
   Genes: SEE23_RS44740 or WP_001219273.1
   KEGG R00867; MetaNetX MNXR100614

26. Ketohexokinase, EC 2.7.1.3
   ATP + D-Fructose -> ADP + D-Fructose 1-phosphate + H+  (cytosol)
   Genes: SEE23_RS45195
   Rhea 18148; KEGG R00866; MetaNetX MNXR100936

27. xylose isomerase, EC 5.3.1.5
   D-glucose <-> D-Fructose  (cytosol)
   Genes: (SEE23_RS26740 or WP_001149563.1) or (SEE23_RS36175 or WP_000790036.1)
   MetaNetX MNXR93649

28. salicylaldehyde:NAD+ oxidoreductase
   H2O + NAD+ + Salicylaldehyde <-> 2 H+ + NADH + Salicylic acid, o-Hydroxybenzoic acid  (cytosol)
   Genes: WP_000799940.1 or WP_001289141.1 or SEE23_RS33270

Genes: WP_001520529.1, SEE23_RS27360, WP_000844728.1, WP_000350272.1, SEE23_RS34125, WP_001676813.1, SEE23_RS44835, WP_000136809.1, SEE23_RS30020, SEE23_RS29000, SEE23_RS44925, SEE23_RS38185, WP_000724134.1, WP_000806786.1, SEE23_RS38180, SEE23_RS38195, SEE23_RS27570, SEE23_RS44020, WP_000091249.1, SEE23_RS33535, SEE23_RS33530, WP_000048160.1, SEE23_RS44740, WP_001219273.1, SEE23_RS45195, SEE23_RS26865, WP_016699080.1, SEE23_RS33550, SEE23_RS33650, WP_001170622.1, SEE23_RS44060, SEE23_RS44760, SEE23_RS35805, WP_000965537.1, SEE23_RS33655, WP_001103643.1, SEE23_RS44640, WP_000211478.1, SEE23_RS44645, WP_000143967.1, SEE23_RS44635, WP_001179690.1, SEE23_RS43075, WP_000799940.1, WP_001289141.1, SEE23_RS33270, WP_000706370.1, WP_000706327.1, SEE23_RS39995, SEE23_RS38265, WP_000706485.1, SEE23_RS25250, SEE23_RS26740, WP_001149563.1, SEE23_RS36175, WP_000790036.1

Subsystem: Fructose and mannose metabolism